Mismatch repair - Psychrobacter sp. PAMC27889
KEGG pathway psyp03430
Organism: Psychrobacter sp. PAMC27889 (Prokaryotes > Bacteria > other Gammaproteobacteria > Psychrobacter)
Projected from a reference pathway through KEGG orthologs, so not all of it need apply to this organism.
Only part of this genome's gene assignments is listed here.
Class: Genetic Information Processing > Replication and repair

## Genes
  ligA (E5677_11445): NAD-dependent DNA ligase LigA [K01972; EC 6.5.1.2]
  dnaE (E5677_07495): DNA polymerase III subunit alpha [K02337; EC 2.7.7.7]
  E5677_13455: DNA polymerase III subunit beta [K02338; EC 2.7.7.7]
  E5677_13165: DNA polymerase III subunit chi [K02339; EC 2.7.7.7]
  E5677_10060: DNA polymerase III subunit delta [K02340; EC 2.7.7.7]
  E5677_08255: DNA polymerase III subunit delta' [K02341; EC 2.7.7.7]
  E5677_10930: 3'-5' exonuclease [K02342; EC 2.7.7.7]
  E5677_06385: DNA polymerase III subunit gamma\/tau [K02343; EC 2.7.7.7]
  ssb (E5677_02515): single-strand DNA-binding protein [K03111]
  mutS (E5677_11850): DNA mismatch repair protein MutS [K03555]
  E5677_08125: exodeoxyribonuclease VII large subunit [K03601; EC 3.1.11.6]
  E5677_08130: exodeoxyribonuclease VII [K03602; EC 3.1.11.6]
  E5677_08485: ATP-dependent helicase [K03657; EC 5.6.2.4]
  recJ (E5677_04035): single-stranded-DNA-specific exonuclease [K07462; EC 3.1.-.-]
  dnaQ (E5677_04820): DNA polymerase III subunit epsilon [K14159; EC 3.1.26.4, 2.7.7.7]
